Benzoate degradation in Ehrlichia chaffeensis str. West Paces
Subsystem of 1249650.3 (emmamglass/PATHGENN), a genome-scale metabolic model of Ehrlichia chaffeensis str. West Paces. It holds 3 reactions and 3 genes.
The model file names no subsystems; reactions are grouped by the subsystem or pathway that their identifiers have in BiGG, VMH, KEGG or MetaCyc, so a group may be only a fragment of its pathway.
Identifiers like ech:ECH_0368 are KEGG genes, often of other species, which seem to stand in for this genome's matching genes.

1. Protocatechuate:oxygen 3,4-oxidoreductase (decyclizing), EC 1.13.11.3
   Protocatechuate + O2 => 3-Carboxy-cis,cis-muconate + 2 H+  (cytosol)
   Genes: ech:ECH_0368

2. 4-Carboxymethylbut-3-en-4-olide enol-lactonohydrolase, EC 3.1.1.24
   3-oxoadipate-enol-lactone + H2O <=> 3-Oxoadipate + H+  (cytosol)
   Genes: pre:PCA10_17250

3. 3-hydroxypimeloyl-CoA:NAD+ oxidoreductase, EC 1.1.1.259
   3-Hydroxypimelyl-CoA + NAD <=> 3-Ketopimelyl-CoA + NADH + H+  (cytosol)
   Genes: ech:ECH_0585

Genes: ech:ECH_0368, pre:PCA10_17250, ech:ECH_0585